blankName (SysBioChalmers/Yarrowia_Multifactor): Histidine metabolism
Organism: Yarrowia lipolytica CLIB122
10 reactions and 8 genes.

reaction | equation | compartment | EC | gene rule | PMID
ATP phosphoribosyltransferase | ATP + PRPP → diphosphate + 5-phosphoribosyl-ATP | cytoplasm | - | YALI0C05170g | -
phosphoribosyl-ATP pyrophosphatase | H2O + 5-phosphoribosyl-ATP → H+_p+1 + diphosphate + 1-(5-phosphoribosyl)-5'-AMP | cytoplasm | - | YALI0A15950g | -
phosphoribosyl-AMP cyclohydrolase | H2O + 1-(5-phosphoribosyl)-5'-AMP → 1-(5-phospho-D-ribosyl)-5-[(5-phospho-D-ribosylamino)methylideneamino]imidazole-4-carboxamide | cytoplasm | - | YALI0A15950g | -
1-(5-phosphoribosyl)-5-[(5-phosphoribosylamino)methylideneamino)imidazole-4-carboxamide isomerase | 1-(5-phospho-D-ribosyl)-5-[(5-phospho-D-ribosylamino)methylideneamino]imidazole-4-carboxamide → 5-[(5-phospho-1-deoxy-D-ribulos-1-ylamino)methylideneamino]-1-(5-phospho-D-ribosyl)imidazole-4-carboxamide | cytoplasm | - | YALI0F05192g | -
Imidazole-glycerol-3-phosphate synthase | L-glutamine + 5-[(5-phospho-1-deoxy-D-ribulos-1-ylamino)methylideneamino]-1-(5-phospho-D-ribosyl)imidazole-4-carboxamide → H+_p+1 + AICAR + L-glutamate + D-erythro-1-(imidazol-4-yl)glycerol 3-phosphate | cytoplasm | - | YALI0C07128g | -
histidinol-phosphate transaminase | L-glutamate + 3-(imidazol-4-yl)-2-oxopropyl dihydrogen phosphate → 2-oxoglutarate + L-histidinol phosphate | cytoplasm | - | YALI0E01254g | -
histidinol-phosphatase | H2O + L-histidinol phosphate → phosphate + L-histidinol | cytoplasm | - | YALI0E05049g | -
histidinol dehydrogenase | 2 NAD + H2O + L-histidinol → 3 H+_p+1 + 2 NADH + L-histidine | cytoplasm | - | YALI0A15950g | -
hnRNP arginine N-methyltransferase | S-adenosyl-L-methionine + L-histidine → H+_p+1 + S-adenosyl-L-homocysteine + N(pros)-methyl-L-histidine | cytoplasm | - | YALI0E18282g | -
imidazoleglycerol-phosphate dehydratase | D-erythro-1-(imidazol-4-yl)glycerol 3-phosphate → H2O + 3-(imidazol-4-yl)-2-oxopropyl dihydrogen phosphate | cytoplasm | - | YALI0E33957g | -